fatty acid elongation -- saturated in Bacteroides caecimuris
Subsystem of I48 (AGStecher/OMM12-Resource), a genome-scale metabolic model of Bacteroides caecimuris. It holds 62 reactions and 6 genes.

- H+ + NADH + (2E)-Dodecenoyl-[acp] → NAD + Dodecanoyl-ACP in the cytosol. Dodecanoyl-[acyl-carrier protein]:malonyl-CoA C-acyltransferase(decarboxylating, oxoacyl- and enoyl-reducing) (EC 2.3.1.86), encoded by QQR16101_1. KEGG R04724; MetaNetX MNXR109080.
- H+ + Dodecanoyl-ACP + Malonyl-acyl-carrierprotein- → CO2 + 3-oxotetradecanoyl-acp + ACP in the cytosol. dodecanoyl-[acyl-carrier-protein]:malonyl-[acyl-carrier-protein] C-acyltransferase (decarboxylating) (EC 2.3.1.179, 2.3.1.41), encoded by QQR15662_1 or QQR16101_1 or QQR18813_1. KEGG R04726; MetaNetX MNXR109082.
- NADP + HMA ⇌ H+ + NADPH + 3-oxotetradecanoyl-acp in the cytosol. (3R)-3-Hydroxytetradecanoyl-[acyl-carrier-protein]:NADP+ oxidoreductase (EC 2.3.1.86), encoded by QQR16101_1 or QQR18857_1. KEGG R04566; MetaNetX MNXR94944.
- (R)-3-Hydroxybutanoyl-[acyl-carrier protein] → H2O + But-2-enoyl-[acyl-carrier protein] in the cytosol. (3R)-3-Hydroxybutanoyl-[acyl-carrier-protein] hydro-lyase (EC 4.2.1.59, 4.2.1.58, 4.2.1.60, 4.2.1.61), encoded by QQR18571_1. KEGG R04428; MetaNetX MNXR94886.
- H+ + NADH + But-2-enoyl-[acyl-carrier protein] → NAD + Butyryl-ACP in the cytosol. Butyryl-[acyl-carrier protein]:malonyl-CoA C-acyltransferase(decarboxylating, oxoacyl- and enoyl-reducing) (EC 2.3.1.86), encoded by QQR16101_1. KEGG R04429; MetaNetX MNXR108883.
- H+ + Butyryl-ACP + Malonyl-acyl-carrierprotein- → CO2 + 3-Oxohexanoyl-[acp] + ACP in the cytosol. butyryl-[acyl-carrier protein]:malonyl-[acyl-carrier-protein] C-acyltransferase (decarboxylating) (EC 2.3.1.179, 2.3.1.41), encoded by QQR15662_1 or QQR16101_1 or QQR18813_1. KEGG R04952; MetaNetX MNXR109245.
- NADP + D-3-Hydroxyhexanoyl-[acp] ⇌ H+ + NADPH + 3-Oxohexanoyl-[acp] in the cytosol. (3R)-3-Hydroxyhexanoyl-[acyl-carrier-protein]:NADP+ oxidoreductase (EC 2.3.1.86), encoded by QQR16101_1 or QQR18857_1. KEGG R04953; MetaNetX MNXR94952.
- (R)-3-Hydroxyacyl-[acyl-carrier protein] ⇌ H2O + But-2-enoyl-[acyl-carrier protein] in the cytosol. 3-hydroxyacyl-[acyl-carrier-protein] dehydratase (n-C4:0) (EC 4.2.1.59, 4.2.1.58, 4.2.1.60, 4.2.1.61), encoded by QQR18571_1.
- D-3-Hydroxyhexanoyl-[acp] ⇌ H2O + (2E)-Hexenoyl-[acp] in the cytosol. (3R)-3-Hydroxybutanoyl-[acyl-carrier-protein] hydro-lyase (EC 4.2.1.59, 4.2.1.58, 4.2.1.60, 4.2.1.61), encoded by QQR16101_1 or QQR18571_1. KEGG R04954; MetaNetX MNXR94887.
- H+ + NADH + (2E)-Hexenoyl-[acp] → NAD + Hexanoyl-ACP in the cytosol. Hexanoyl-[acyl-carrier protein]:malonyl-CoA C-acyltransferase(decarboxylating, oxoacyl- and enoyl-reducing) (EC 2.3.1.86), encoded by QQR16101_1. KEGG R04955; MetaNetX MNXR109246.
- H+ + Hexanoyl-ACP + Malonyl-acyl-carrierprotein- → CO2 + 3-oxooctanoyl-acp + ACP in the cytosol. hexanoyl-[acyl-carrier protein]:malonyl-[acyl-carrier-protein] C-acyltransferase (decarboxylating) (EC 2.3.1.179, 2.3.1.41), encoded by QQR15662_1 or QQR16101_1 or QQR18813_1. KEGG R04957; MetaNetX MNXR109248.
- NADP + (R)-3-Hydroxyoctanoyl-[acyl-carrier protein] ⇌ H+ + NADPH + 3-oxooctanoyl-acp in the cytosol. (3R)-3-Hydroxyoctanoyl-[acyl-carrier-protein]:NADP+ oxidoreductase (EC 2.3.1.86), encoded by QQR16101_1 or QQR18857_1. KEGG R04536; MetaNetX MNXR94953.
- H+ + NADPH + (2E)-Hexenoyl-[acp] → NADP + Hexanoyl-ACP in the cytosol. Hexanoyl-[acyl-carrier protein]:oxoacyl- and enoyl-reducing and thioester-hydrolysing) (EC 1.3.1.10, 1.3.1.104, 1.3.1.39), encoded by QQR16101_1 or QQR16975_1. KEGG R04956; MetaNetX MNXR109247.
- R-3-hydroxypalmitoyl-acyl-carrierprotein- ⇌ H2O + (2E)-Hexadecenoyl-[acp] in the cytosol. (3R)-3-Hydroxypalmitoyl-[acyl-carrier-protein] hydro-lyase (EC 4.2.1.59, 4.2.1.58, 4.2.1.60, 4.2.1.61), encoded by QQR16101_1 or QQR18571_1. KEGG R04544; MetaNetX MNXR94881.
- H+ + NADH + (2E)-Hexadecenoyl-[acp] → NAD + hexadecanoyl-acp in the cytosol. Hexadecanoyl-[acyl-carrier protein]:malonyl-CoA C-acyltransferase(decarboxylating, oxoacyl- and enoyl-reducing) (EC 2.3.1.86), encoded by QQR16101_1. KEGG R04969; MetaNetX MNXR109258.
- H+ + NADH + (2E)-Hexadecenoyl-[acp] → NAD + Palmitoyl-ACP in the cytosol. trans hexadecenoyl-[acp] reductase (EC 1.3.1.9), no gene assigned.
- H+ + Malonyl-acyl-carrierprotein- + Palmitoyl-ACP → CO2 + ACP + 3-Oxooctadecanoyl-[acyl-carrier protein] in the cytosol. 3-oxoacyl-[acyl-carrier-protein] synthase (n-C18:0) (EC 2.3.1.179, 2.3.1.41), encoded by QQR15662_1.
- H+ + NADPH + 3-Oxooctadecanoyl-[acyl-carrier protein] ⇌ NADP + R-3-Hydroxyoctadecanoyl-acyl-carrierprotein- in the cytosol. 3-oxoacyl-[acyl-carrier-protein] reductase (n-C18:0) (EC 1.1.1.100), encoded by QQR18857_1.
- R-3-Hydroxyoctadecanoyl-acyl-carrierprotein- → H2O + trans-octadec-2-enoyl-[acyl-carrier protein] in the cytosol. 3-hydroxyacyl-[acyl-carrier-protein] dehydratase (n-C18:0) (EC 4.2.1.59, 4.2.1.58, 4.2.1.60, 4.2.1.61), encoded by QQR18571_1. KEGG R07764; MetaNetX MNXR94883.
- H+ + NADPH + (2E)-Hexadecenoyl-[acp] ⇌ NADP + Palmitoyl-ACP in the cytosol. trans hexadecenoyl-[acp] reductase (NADPH, B-specific) (EC 1.3.1.10, 1.3.1.104, 1.3.1.39), encoded by QQR16975_1.
- (R)-3-Hydroxyoctanoyl-[acyl-carrier protein] → H2O + (2E)-Octenoyl-[acp] in the cytosol. (3R)-3-Hydroxybutanoyl-[acyl-carrier-protein] hydro-lyase (EC 4.2.1.59, 4.2.1.58, 4.2.1.60, 4.2.1.61), encoded by QQR16101_1 or QQR18571_1. KEGG R04537; MetaNetX MNXR94888.
- H+ + NADH + (2E)-Octenoyl-[acp] → NAD + Octanoyl-ACP in the cytosol. Octanoyl-[acyl-carrier protein]:malonyl-CoA C-acyltransferase(decarboxylating, oxoacyl- and enoyl-reducing) (EC 2.3.1.86), encoded by QQR16101_1. KEGG R04958; MetaNetX MNXR109249.
- H+ + Octanoyl-ACP + Malonyl-acyl-carrierprotein- → CO2 + 3-oxodecanoyl-acp + ACP in the cytosol. Octanoyl-[acyl-carrier protein]:malonyl-[acyl-carrier-protein] C-acyltransferase (decarboxylating) (EC 2.3.1.179, 2.3.1.41), encoded by QQR15662_1 or QQR16101_1 or QQR18813_1. KEGG R04960; MetaNetX MNXR109251.
- H+ + NADPH + 3-oxodecanoyl-acp → NADP + (R)-3-Hydroxydecanoyl-[acyl-carrier protein] in the cytosol. (3R)-3-Hydroxydecanoyl-[acyl-carrier-protein]:NADP+ oxidoreductase (EC 2.3.1.86), encoded by QQR16101_1 or QQR18857_1. KEGG R04534; MetaNetX MNXR94941.
- (R)-3-Hydroxydecanoyl-[acyl-carrier protein] ⇌ H2O + (2E)-Decenoyl-[acp] in the cytosol. (3R)-3-Hydroxybutanoyl-[acyl-carrier-protein] hydro-lyase (EC 4.2.1.59, 4.2.1.58, 4.2.1.60, 4.2.1.61), encoded by QQR16101_1 or QQR18571_1. KEGG R04535; MetaNetX MNXR94876.
- H+ + NADH + (2E)-Decenoyl-[acp] → NAD + Decanoyl-ACP in the cytosol. Decanoyl-[acyl-carrier protein]:malonyl-CoA C-acyltransferase(decarboxylating, oxoacyl- and enoyl-reducing) (EC 2.3.1.86), encoded by QQR16101_1. KEGG R04961; MetaNetX MNXR109252.
- H+ + Decanoyl-ACP + Malonyl-acyl-carrierprotein- → CO2 + 3-oxododecanoyl-acp + ACP in the cytosol. Decanoyl-[acyl-carrier protein]:malonyl-[acyl-carrier-protein] C-acyltransferase (decarboxylating) (EC 2.3.1.179, 2.3.1.41), encoded by QQR15662_1 or QQR16101_1 or QQR18813_1. KEGG R04963; MetaNetX MNXR109254.
- NADP + D-3-Hydroxydodecanoyl-[acp] ⇌ H+ + NADPH + 3-oxododecanoyl-acp in the cytosol. (3R)-3-Hydroxydodecanoyl-[acyl-carrier-protein]:NADP+ oxidoreductase (EC 2.3.1.86), encoded by QQR16101_1 or QQR18857_1. KEGG R04964; MetaNetX MNXR94942.
- H+ + NADPH + (2E)-Octenoyl-[acp] → NADP + Octanoyl-ACP in the cytosol. Octanoyl-[acyl-carrier protein]:malonyl-CoA C-acyltransferase(decarboxylating, oxoacyl- and enoyl-reducing and thioester-hydrolysing) (EC 1.3.1.10, 1.3.1.104, 1.3.1.39), encoded by QQR16101_1 or QQR16975_1. KEGG R04959; MetaNetX MNXR109250.
- HMA ⇌ H2O + (2E)-Tetradecenoyl-[acp] in the cytosol. (3R)-3-Hydroxypalmitoyl-[acyl-carrier-protein] hydro-lyase (EC 4.2.1.59, 4.2.1.58, 4.2.1.60, 4.2.1.61), encoded by QQR16101_1 or QQR18571_1. KEGG R04568; MetaNetX MNXR94879.
- H+ + NADH + (2E)-Tetradecenoyl-[acp] → NAD + Myristoyl-ACP in the cytosol. Tetradecanoyl-[acyl-carrier protein]:malonyl-CoA C-acyltransferase(decarboxylating, oxoacyl- and enoyl-reducing) (EC 2.3.1.86), encoded by QQR16101_1. KEGG R04966; MetaNetX MNXR109255.
- H+ + Myristoyl-ACP + Malonyl-acyl-carrierprotein- → CO2 + 3-oxohexadecanoyl-acp + ACP in the cytosol. Tetradecanoyl-[acyl-carrier protein]:malonyl-[acyl-carrier-protein] C-acyltransferase (decarboxylating) (EC 2.3.1.179, 2.3.1.41), encoded by QQR15662_1 or QQR16101_1 or QQR18813_1. KEGG R04968; MetaNetX MNXR109257.
- NADP + R-3-hydroxypalmitoyl-acyl-carrierprotein- ⇌ H+ + NADPH + 3-oxohexadecanoyl-acp in the cytosol. (3R)-3-Hydroxypalmitoyl-[acyl-carrier-protein]:NADP+ oxidoreductase (EC 2.3.1.86), encoded by QQR16101_1 or QQR18857_1. KEGG R04543; MetaNetX MNXR94946.
- NADP + (R)-3-Hydroxybutanoyl-[acyl-carrier protein] ⇌ H+ + NADPH + Acetoacetyl-ACP in the cytosol. (3R)-3-Hydroxybutanoyl-[acyl-carrier protein]:NADP+ oxidoreductase (EC 2.3.1.86), encoded by QQR16101_1 or QQR18857_1. KEGG R04533; MetaNetX MNXR94951.
- H+ + NADPH + (2E)-Dodecenoyl-[acp] → NADP + Dodecanoyl-ACP in the cytosol. Dodecanoyl-[acyl-carrier protein]: malonyl-CoA C-acyltransferase(decarboxylating, oxoacyl- and enoyl-reducing and thioester-hydrolysing) (EC 1.3.1.10, 1.3.1.104, 1.3.1.39), encoded by QQR16101_1 or QQR16975_1. KEGG R04725; MetaNetX MNXR109081.
- H+ + NADH + trans-2,3-Dehydroacyl-[acyl-carrier protein] → NAD + Acyl-[acyl-carrier protein] in the cytosol. acyl-[acyl-carrier-protein]:NAD+ oxidoreductase (EC 1.3.1.9), no gene assigned. KEGG R01403; MetaNetX MNXR106970.
- H+ + NADPH + trans-2,3-Dehydroacyl-[acyl-carrier protein] → NADP + Acyl-[acyl-carrier protein] in the cytosol. Acyl-[acyl-carrier protein]:NADP+ oxidoreductase (A-specific) (EC 1.3.1.10, 1.3.1.104, 1.3.1.39), encoded by QQR16975_1. KEGG R01404; MetaNetX MNXR106971.
- R-3-hydroxypalmitoyl-acyl-carrierprotein- ⇌ H2O + 2-Hexadecenoyl-[acyl-carrier protein] in the cytosol. (3R)-3-Hydroxypalmitoyl-[acyl-carrier protein] hydro-lyase (EC 4.2.1.59, 4.2.1.58, 4.2.1.60, 4.2.1.61), encoded by QQR18571_1.
- H+ + NADH + (2E)-Octadecenoyl-[acp] → NAD + Stearoyl-[acyl-carrier protein] in the cytosol. rxn07579 (EC 1.3.1.9), no gene assigned. KEGG R07765; MetaNetX MNXR111353.
- H+ + Malonyl-acyl-carrierprotein- + cis-dec-3-enoyl-[acyl-carrier protein] → CO2 + ACP + 3-oxo-cis-dodec-5-enoyl-[acyl-carrier protein] in the cytosol. 3-oxoacyl-[acyl-carrier-protein] synthase (n-C12:1) (EC 2.3.1.179, 2.3.1.41), encoded by QQR15662_1.
- H+ + NADPH + 3-oxo-cis-dodec-5-enoyl-[acyl-carrier protein] ⇌ NADP + (R)-3-hydroxy-cis-dodec-5-enoyl-[acyl-carrier protein] in the cytosol. 3-oxoacyl-[acyl-carrier-protein] reductase (n-C12:1) (EC 1.1.1.100), encoded by QQR18857_1.
- (R)-3-hydroxy-cis-dodec-5-enoyl-[acyl-carrier protein] → H2O + trans-3-cis-5-dodecenoyl-[acyl-carrier protein] in the cytosol. 3-hydroxyacyl-[acyl-carrier-protein] dehydratase (n-C12:1) (EC 4.2.1.59, 4.2.1.58, 4.2.1.60, 4.2.1.61), encoded by QQR18571_1.
- H+ + NADH + trans-3-cis-5-dodecenoyl-[acyl-carrier protein] ⇌ NAD + cis-dodec-5-enoyl-[acyl-carrier protein] in the cytosol. enoyl-[acyl-carrier-protein] reductase (NADH) (n-C12:1) (EC 1.3.1.9), no gene assigned.
- H+ + Malonyl-acyl-carrierprotein- + cis-dodec-5-enoyl-[acyl-carrier protein] → CO2 + ACP + 3-oxo-cis-myristol-7-eoyl-[acyl-carrier protein] in the cytosol. 3-oxoacyl-[acyl-carrier-protein] synthase (n-C14:1) (EC 2.3.1.179, 2.3.1.41), encoded by QQR15662_1.
- H+ + NADPH + 3-oxo-cis-myristol-7-eoyl-[acyl-carrier protein] ⇌ NADP + (R)-3-hydroxy-cis-myristol-7-eoyl-[acyl-carrier protein] in the cytosol. 3-oxoacyl-[acyl-carrier-protein] reductase (n-C14:1) (EC 1.1.1.100), encoded by QQR18857_1.
- (R)-3-hydroxy-cis-myristol-7-eoyl-[acyl-carrier protein] → H2O + trans-3-cis-7-myristoleoyl-[acyl-carrier protein] in the cytosol. 3-hydroxyacyl-[acyl-carrier-protein] dehydratase (n-C14:1) (EC 4.2.1.59, 4.2.1.58, 4.2.1.60, 4.2.1.61), encoded by QQR18571_1.
- H+ + NADH + trans-3-cis-7-myristoleoyl-[acyl-carrier protein] ⇌ NAD + Tetradecenoyl-ACP in the cytosol. enoyl-[acyl-carrier-protein] reductase (NADH) (n-C14:1) (EC 1.3.1.9), no gene assigned.
- H+ + Malonyl-acyl-carrierprotein- + Tetradecenoyl-ACP → CO2 + ACP + 3-oxo-cis-palm-9-eoyl-[acyl-carrier protein] in the cytosol. 3-oxoacyl-[acyl-carrier-protein] synthase (n-C16:1) (EC 2.3.1.179, 2.3.1.41), encoded by QQR15662_1.
- H+ + NADPH + 3-oxo-cis-palm-9-eoyl-[acyl-carrier protein] ⇌ NADP + (R)-3-hydroxy-cis-palm-9-eoyl-[acyl-carrier protein] in the cytosol. 3-oxoacyl-[acyl-carrier-protein] reductase (n-C16:1) (EC 1.1.1.100), encoded by QQR18857_1.
- (R)-3-hydroxy-cis-palm-9-eoyl-[acyl-carrier protein] → H2O + trans-3-cis-9-palmitoleoyl-[acyl-carrier protein] in the cytosol. 3-hydroxyacyl-[acyl-carrier-protein] dehydratase (n-C16:1) (EC 4.2.1.59, 4.2.1.58, 4.2.1.60, 4.2.1.61), encoded by QQR18571_1.
- H+ + NADH + trans-3-cis-9-palmitoleoyl-[acyl-carrier protein] ⇌ NAD + Hexadecenoyl-ACP in the cytosol. enoyl-[acyl-carrier-protein] reductase (NADH) (n-C16:1) (EC 1.3.1.9), no gene assigned.
- H+ + Malonyl-acyl-carrierprotein- + Hexadecenoyl-ACP → CO2 + ACP + 3-oxo-cis-vacc-11-enoyl-[acyl-carrier protein] in the cytosol. 3-oxoacyl-[acyl-carrier-protein] synthase (n-C18:1) (EC 2.3.1.179, 2.3.1.41), encoded by QQR15662_1.
- H+ + NADPH + 3-oxo-cis-vacc-11-enoyl-[acyl-carrier protein] ⇌ NADP + (R)-3-hydroxy-cis-vacc-11-enoyl-[acyl-carrier protein] in the cytosol. 3-oxoacyl-[acyl-carrier-protein] reductase (n-C18:1) (EC 1.1.1.100), encoded by QQR18857_1.
- (R)-3-hydroxy-cis-vacc-11-enoyl-[acyl-carrier protein] → H2O + trans-3-cis-11-vacceoyl-[acyl-carrier protein] in the cytosol. 3-hydroxyacyl-[acyl-carrier-protein] dehydratase (n-C18:1) (EC 4.2.1.59, 4.2.1.58, 4.2.1.60, 4.2.1.61), encoded by QQR18571_1.
- H+ + NADH + trans-3-cis-11-vacceoyl-[acyl-carrier protein] ⇌ NAD + Octadecenoyl-ACP in the cytosol. enoyl-[acyl-carrier-protein] reductase (NADH) (n-C18:1) (EC 1.3.1.9), no gene assigned.
- 12 H+ + 8 NADPH + 4 Malonyl-acyl-carrierprotein- + Iso-C6:0 ACP → 4 CO2 + 4 H2O + 8 NADP + 4 ACP + Iso-C14:0 ACP in the cytosol. b-ketoacyl synthetase (Iso-C14:0) (EC 2.3.1.179, 2.3.1.41), encoded by QQR15662_1.
- 12 H+ + 8 NADPH + 4 Malonyl-acyl-carrierprotein- + Iso-C7:0 ACP → 4 CO2 + 4 H2O + 8 NADP + 4 ACP + iso-C15:0 ACP in the cytosol. b-ketoacyl synthetase (Iso-C15:0) (EC 2.3.1.179, 2.3.1.41), encoded by QQR15662_1.
- 15 H+ + 10 NADPH + 5 Malonyl-acyl-carrierprotein- + Fatty Acid (n-C5:0 ACP) → 5 CO2 + 5 H2O + 10 NADP + 5 ACP + pentadecanoyl-ACP (n-C15:0ACP) in the cytosol. b-ketoacyl synthetase (C15:0) (EC 2.3.1.179, 2.3.1.41), encoded by QQR15662_1.
- 15 H+ + 10 NADPH + 5 Malonyl-acyl-carrierprotein- + Iso-C6:0 ACP → 5 CO2 + 5 H2O + 10 NADP + 5 ACP + Iso-C16:0 ACP in the cytosol. b-ketoacyl synthetase (Iso-C16:0) (EC 2.3.1.179, 2.3.1.41), encoded by QQR15662_1.
- 18 H+ + 12 NADPH + 6 Malonyl-acyl-carrierprotein- + Fatty Acid (n-C5:0 ACP) → 6 CO2 + 6 H2O + 12 NADP + 6 ACP + heptadecanoyl-ACP (n-C17:0ACP) in the cytosol. b-ketoacyl synthetase (C17:0) (EC 2.3.1.179, 2.3.1.41), encoded by QQR15662_1.
- H+ + Malonyl-acyl-carrierprotein- → CO2 + Acetyl-ACP in the cytosol. MALONYL-ACPDECARBOX-RXN (EC 2.3.1.179, 2.3.1.41), encoded by QQR15662_1.
- H+ + Malonyl-acyl-carrierprotein- + Acetyl-ACP → CO2 + Acetoacetyl-ACP + ACP in the cytosol. Acyl-[acyl-carrier-protein]:malonyl-[acyl-carrier-protein] C-acyltransferase (decarboxylating) (EC 2.3.1.179, 2.3.1.41), encoded by QQR15662_1 or QQR16101_1 or QQR18813_1. KEGG R04355; MetaNetX MNXR100912.

Genes: QQR16101_1, QQR18571_1, QQR18857_1, QQR15662_1, QQR18813_1, QQR16975_1